One subsystem of Pseudomonas_E_sp_S36_bc31_testmultiplegenomes (TheMEMOLab/SalmonMicrobialGenomeAtlas_SMGA), a genome-scale metabolic model of an organism or community that the file does not name: 3 reactions and 3 genes.
The model file names no subsystems; reactions are grouped by the subsystem or pathway that their identifiers have in BiGG, VMH, KEGG or MetaCyc, so a group may be only a fragment of its pathway.

1. S adenosyl L methionine uroporphyrinogen III C methyltransferase, EC 2.1.1.107
   S-Adenosyl-L-methionine + Uroporphyrinogen III <=> H+ + S-Adenosyl-L-homocysteine + pre1  (cytosol)
   Genes: Pseudomonas_E_sp._S36_bc31__testmultiplegenomes.RAST.CDS.467 or Pseudomonas_E_sp._S36_bc31__testmultiplegenomes.RAST.CDS.2231

2. S adenosyl L methionine precorrin 1 C methyltransferase, EC 2.1.1.107
   S-Adenosyl-L-methionine + pre1 <=> S-Adenosyl-L-homocysteine + Dihydrosirohydrochlorin  (cytosol)
   Genes: Pseudomonas_E_sp._S36_bc31__testmultiplegenomes.RAST.CDS.2231 or Pseudomonas_E_sp._S36_bc31__testmultiplegenomes.RAST.CDS.467

3. R_rxn41287, EC 1.13.11.79
   O2 + Reduced FMN <=> H+ + D-Erythrose 4-phosphate + 5,6-Dimethylbenzimidazole + dialurate  (cytosol)
   Genes: Pseudomonas_E_sp._S36_bc31__testmultiplegenomes.RAST.CDS.32 or Pseudomonas_E_sp._S36_bc31__testmultiplegenomes.RAST.CDS.32

Genes: Pseudomonas_E_sp._S36_bc31__testmultiplegenomes.RAST.CDS.467, Pseudomonas_E_sp._S36_bc31__testmultiplegenomes.RAST.CDS.2231, Pseudomonas_E_sp._S36_bc31__testmultiplegenomes.RAST.CDS.32

Subsystem: adenosylcobalamin biosynthesis II (aerobic)